Glycerolipid metabolism in Rhodotorula toruloides NP11
Subsystem of Rhodosporidium toruloides-GEM_v1.3.0 (SysBioChalmers/MESBcourse), a genome-scale metabolic model of Rhodotorula toruloides NP11. It holds 15 reactions and 16 genes.

1. aldehyde dehydrogenase (2-methylbutanol, NADP) (r_0168), EC 1.1.1.-, 1.1.1.2
   2-methylbutanal + H+ + NADPH => 2-methylbutanol + NADP(+)  (cytoplasm)
   Genes: RHTO_00641 or RHTO_01922 or RHTO_01930 or RHTO_03963 or RHTO_06555 or RHTO_07249 or RHTO_07889
   Note: Included by getModelFromHomology

2. aldehyde dehydrogenase (acetaldehyde, NADP) (r_0173), EC 1.2.1.4
   acetaldehyde + H2O + NADP(+) => acetate + 2 H+ + NADPH  (cytoplasm)
   Genes: RHTO_04310 or RHTO_04425 or RHTO_05838
   Note: Included by getModelFromHomology

3. aldehyde dehydrogenase (indole-3-acetaldehyde, NADP) (r_0177), EC 1.2.1.4
   H2O + indol-3-ylacetaldehyde + NADP(+) => 2 H+ + indole-3-acetate + NADPH  (cytoplasm)
   Genes: RHTO_04310 or RHTO_04425 or RHTO_05838
   Note: Included by getModelFromHomology

4. glycerol dehydrogenase (NADP-dependent) (r_0487), EC 1.1.1.156
   glycerol + NADP(+) => glycerone + H+ + NADPH  (cytoplasm)
   Genes: RHTO_00641 or RHTO_03032 or RHTO_03963 or RHTO_06555 or RHTO_07387
   Note: Included by getModelFromHomology

5. dihydroxyacetone kinase (r_0354), EC 2.7.1.28, 2.7.1.29
   ATP + glycerone => ADP + dihydroxyacetone phosphate + H+  (cytoplasm)
   Genes: RHTO_04669
   Note: Included by getModelFromHomology

6. aldehyde dehydrogenase (2-phenylethanol, NADP) (r_0171), EC 1.1.1.2
   H+ + NADPH + phenylacetaldehyde => 2-phenylethanol + NADP(+)  (cytoplasm)
   Genes: RHTO_01922 or RHTO_01930 or RHTO_07249 or RHTO_07889
   Note: Included by getModelFromHomology

7. aldehyde dehydrogenase (acetylaldehyde, NAD) (r_0174), EC 1.2.1.5
   acetaldehyde + H2O + NAD => acetate + 2 H+ + NADH  (mitochondrion)
   Genes: RHTO_02062 or RHTO_04310 or RHTO_04425 or RHTO_05838
   Note: Included by getModelFromHomology

8. aldehyde dehydrogenase (acetylaldehyde, NADP) (r_0175), EC 1.2.1.5
   acetaldehyde + H2O + NADP(+) => acetate + 2 H+ + NADPH  (mitochondrion)
   Genes: RHTO_02062 or RHTO_04310 or RHTO_04425 or RHTO_05838
   Note: Included by getModelFromHomology

9. aldehyde dehydrogenase (indole-3-acetaldehyde, NAD) (r_0176), EC 1.2.1.5
   H2O + indol-3-ylacetaldehyde + NAD => 2 H+ + indole-3-acetate + NADH  (mitochondrion)
   Genes: RHTO_02062 or RHTO_04310 or RHTO_04425 or RHTO_05838
   Note: Included by getModelFromHomology

10. aldehyde dehydrogenase (indole-3-acetaldehyde, NADP) (r_0178), EC 1.2.1.5
   H2O + indol-3-ylacetaldehyde + NADP(+) => 2 H+ + indole-3-acetate + NADPH  (mitochondrion)
   Genes: RHTO_02062 or RHTO_04310 or RHTO_04425 or RHTO_05838
   Note: Included by getModelFromHomology

11. aldehyde dehydrogenase (isoamyl alcohol, NADP) (r_0181), EC 1.1.1.2
   3-methylbutanal + H+ + NADPH => isoamylol + NADP(+)  (cytoplasm)
   Genes: RHTO_01922 or RHTO_01930 or RHTO_07249 or RHTO_07889
   Note: Included by getModelFromHomology

12. aldehyde dehydrogenase (isobutyl alcohol, NADP) (r_0184), EC 1.1.1.2
   H+ + isobutyraldehyde + NADPH => isobutanol + NADP(+)  (cytoplasm)
   Genes: RHTO_01922 or RHTO_01930 or RHTO_07249 or RHTO_07889
   Note: Included by getModelFromHomology

13. Aminobutyraldehyde dehydrogenase (r_0201), EC 1.2.1.5
   4-aminobutanal + H2O + NAD => gamma-aminobutyrate + 2 H+ + NADH  (mitochondrion)
   Genes: RHTO_02062 or RHTO_04310 or RHTO_04425 or RHTO_05838
   Note: Included by getModelFromHomology

14. glycerol kinase (r_0488), EC 2.7.1.30
   ATP + glycerol => ADP + glycerol 3-phosphate + H+  (cytoplasm)
   Genes: RHTO_07649
   Note: Included by getModelFromHomology

15. glycerol-3-phosphatase (r_0489), EC 3.1.3.21
   glycerol 3-phosphate + H2O => glycerol + phosphate  (cytoplasm)
   Genes: RHTO_04434
   Note: Included by getModelFromHomology

Genes: RHTO_00641, RHTO_01922, RHTO_01930, RHTO_03963, RHTO_06555, RHTO_07249, RHTO_07889, RHTO_04310, RHTO_04425, RHTO_05838, RHTO_02062, RHTO_04669, RHTO_03032, RHTO_07387, RHTO_07649, RHTO_04434